A KEGG organism pathway
Organism: Miscanthus floridulus (Eukaryotes > Plants > Monocots > Grass family) (part 1 of 2)
The steps and any description are KEGG's general ones. This genome's genes are matched to them by orthology.

Reaction sequence 1:
Step 1: L-Glutamate => L-Glutamyl-tRNA(Glu). tRNA(Glu) + L-Glutamate + ATP <=> L-Glutamyl-tRNA(Glu) + Diphosphate + AMP (R05578, EC 6.1.1.17). Catalysed by glutamyl-tRNA synthetase: 136449455, 136449522, 136462588, 136470953, 136484601, 136487305.
Step 2: L-Glutamyl-tRNA(Glu) => (S)-4-Amino-5-oxopentanoate. L-Glutamyl-tRNA(Glu) + NADPH + H+ <=> (S)-4-Amino-5-oxopentanoate + tRNA(Glu) + NADP+ (R04109, EC 1.2.1.70). Catalysed by glutamyl-tRNA reductase: 136497689, 136534984, 136535719, 136538828.
Step 3: (S)-4-Amino-5-oxopentanoate => 5-Aminolevulinate. 5-Aminolevulinate <=> (S)-4-Amino-5-oxopentanoate (R02272, EC 5.4.3.8). Catalysed by glutamate-1-semialdehyde 2,1-aminomutase: 136511953, 136516764.
Step 4: 5-Aminolevulinate => Porphobilinogen. 2 5-Aminolevulinate <=> Porphobilinogen + 2 H2O (R00036, EC 4.2.1.24). Catalysed by porphobilinogen synthase: 136519905, 136526896, 136526946.
Step 5: Porphobilinogen => Hydroxymethylbilane. 4 Porphobilinogen + H2O <=> Hydroxymethylbilane + 4 Ammonia (R00084, EC 2.5.1.61). Catalysed by hydroxymethylbilane synthase: 136475803.
Step 6: Hydroxymethylbilane => Uroporphyrinogen III. Hydroxymethylbilane <=> Uroporphyrinogen III + H2O (R03165, EC 4.2.1.75). Catalysed by uroporphyrinogen-III synthase: 136505527, 136540518.
Step 7: Uroporphyrinogen III => Coproporphyrinogen III. Uroporphyrinogen III <=> Coproporphyrinogen III + 4 CO2 (R03197, EC 4.1.1.37). Catalysed by uroporphyrinogen decarboxylase: 136450175, 136458524, 136496738, 136499488, 136539889.
Step 8: Coproporphyrinogen III => Protoporphyrinogen IX. Coproporphyrinogen III + Oxygen <=> Protoporphyrinogen IX + 2 CO2 + 2 H2O (R03220, EC 1.3.3.3). Catalysed by coproporphyrinogen III oxidase: 136471849, 136471946, 136493645, 136493700, 136496850.
Step 9: Protoporphyrinogen IX => Protoporphyrin. Protoporphyrinogen IX + 3 Oxygen <=> Protoporphyrin + 3 Hydrogen peroxide (R03222, EC 1.3.3.4). Catalysed by protoporphyrinogen/coproporphyrinogen III oxidase: 136449865, 136455963, 136493176, 136534719.
Step 10: Protoporphyrin => Heme. Protoporphyrin + Fe2+ <=> Heme + 2 H+ (R00310, EC 4.98.1.1). Catalysed by protoporphyrin/coproporphyrin ferrochelatase: 136466428, 136467154, 136470806, 136470893, 136473887, 136477515, 136534237, 136541823, 136549740.

Reaction sequence 2 (genes listed for only part of it):
Step 1: Chorismate <=> Isochorismate (R01717, EC 5.4.4.2). Catalysed by menaquinone-specific isochorismate synthase: 136546088, 136549782; isochorismate synthase / 2-succinyl-5-enolpyruvyl-6-hydroxy-3-cyclohexene-1-carboxylate synthase / 2-succinyl-6-hydroxy-2,4-cyclohexadiene-1-carboxylate synthase / o-succinylbenzoate synthase: 136466384, 136467224.
Step 2: Isochorismate => 2-Succinyl-5-enolpyruvyl-6-hydroxy-3-cyclohexene-1-carboxylate. Isochorismate + 2-Oxoglutarate <=> 2-Succinyl-5-enolpyruvyl-6-hydroxy-3-cyclohexene-1-carboxylate + CO2 (R08165, EC 2.2.1.9). Catalysed by isochorismate synthase / 2-succinyl-5-enolpyruvyl-6-hydroxy-3-cyclohexene-1-carboxylate synthase / 2-succinyl-6-hydroxy-2,4-cyclohexadiene-1-carboxylate synthase / o-succinylbenzoate synthase: 136466384, 136467224.
Step 3: 2-Succinyl-5-enolpyruvyl-6-hydroxy-3-cyclohexene-1-carboxylate => (1R,6R)-6-Hydroxy-2-succinylcyclohexa-2,4-diene-1-carboxylate. 2-Succinyl-5-enolpyruvyl-6-hydroxy-3-cyclohexene-1-carboxylate <=> (1R,6R)-6-Hydroxy-2-succinylcyclohexa-2,4-diene-1-carboxylate + Pyruvate (R08166, EC 4.2.99.20). Catalysed by isochorismate synthase / 2-succinyl-5-enolpyruvyl-6-hydroxy-3-cyclohexene-1-carboxylate synthase / 2-succinyl-6-hydroxy-2,4-cyclohexadiene-1-carboxylate synthase / o-succinylbenzoate synthase: 136466384, 136467224.
Step 4: (1R,6R)-6-Hydroxy-2-succinylcyclohexa-2,4-diene-1-carboxylate => 2-Succinylbenzoate. 2-Succinylbenzoate + H2O <=> (1R,6R)-6-Hydroxy-2-succinylcyclohexa-2,4-diene-1-carboxylate (R04031, EC 4.2.1.113). Catalysed by isochorismate synthase / 2-succinyl-5-enolpyruvyl-6-hydroxy-3-cyclohexene-1-carboxylate synthase / 2-succinyl-6-hydroxy-2,4-cyclohexadiene-1-carboxylate synthase / o-succinylbenzoate synthase: 136466384, 136467224.
Step 5: 2-Succinylbenzoate => 2-Succinylbenzoyl-CoA. ATP + 2-Succinylbenzoate + CoA <=> AMP + Diphosphate + 2-Succinylbenzoyl-CoA (R04030, EC 6.2.1.26). Catalysed by o-succinylbenzoate---CoA ligase: 136472300, 136472314, 136501394.
Step 6: 2-Succinylbenzoyl-CoA => 1,4-Dihydroxy-2-naphthoyl-CoA. 2-Succinylbenzoyl-CoA <=> 1,4-Dihydroxy-2-naphthoyl-CoA + H2O (R07263, EC 4.1.3.36). Catalysed by naphthoate synthase: 136456322.
Step 7: 1,4-Dihydroxy-2-naphthoyl-CoA => 1,4-Dihydroxy-2-naphthoate. 1,4-Dihydroxy-2-naphthoyl-CoA + H2O <=> 1,4-Dihydroxy-2-naphthoate + CoA (R07262, EC 3.1.2.28). Catalysed by 1,4-dihydroxy-2-naphthoyl-CoA hydrolase: 136508202, 136511060, 136512852, 136512853, 136512863, 136520158, 136521464, 136530766.
Step 8: 1,4-Dihydroxy-2-naphthoate => 2-Carboxy-1,4-naphthoquinone. Reaction R12254. No gene is listed for this step.
Step 9: 2-Carboxy-1,4-naphthoquinone + Phytyl diphosphate => 2-Phytyl-1,4-naphthoquinone. Phytyl diphosphate + 2-Carboxy-1,4-naphthoquinone <=> 2-Phytyl-1,4-naphthoquinone + Diphosphate + CO2 (R12255, EC 2.5.1.130). Catalysed by 2-carboxy-1,4-naphthoquinone phytyltransferase: 136505454, 136505736, 136540490.
Step 10: 2-Phytyl-1,4-naphthoquinone => Demethylphylloquinol. 2-Phytyl-1,4-naphthoquinone + NADPH + H+ <=> Demethylphylloquinol + NADP+ (R11061, EC 1.6.5.12). Catalysed by demethylphylloquinone reductase: 136520228, 136529278.
Step 11: Demethylphylloquinol => Phylloquinol. Demethylphylloquinol + S-Adenosyl-L-methionine <=> Phylloquinol + S-Adenosyl-L-homocysteine (R04994, EC 2.1.1.329). Catalysed by demethylphylloquinol methyltransferase: 136481999, 136493232, 136493321, 136498436.

Reaction sequence 3:
Step 1: GTP => 2,5-Diamino-6-(5-phospho-D-ribosylamino)pyrimidin-4(3H)-one. GTP + 4 H2O <=> Formate + 2,5-Diamino-6-(5-phospho-D-ribosylamino)pyrimidin-4(3H)-one + 2 Orthophosphate (R00425, EC 3.5.4.25). Catalysed by 3,4-dihydroxy 2-butanone 4-phosphate synthase / GTP cyclohydrolase II: 136467199, 136469407, 136476717, 136477597, 136500294, 136500724, 136512398.
Step 2: 2,5-Diamino-6-(5-phospho-D-ribosylamino)pyrimidin-4(3H)-one => 5-Amino-6-(5'-phosphoribosylamino)uracil. 2,5-Diamino-6-(5-phospho-D-ribosylamino)pyrimidin-4(3H)-one + H2O <=> 5-Amino-6-(5'-phosphoribosylamino)uracil + Ammonia (R03459, EC 3.5.4.26). Catalysed by diaminohydroxyphosphoribosylaminopyrimidine deaminase / 5-amino-6-(5-phosphoribosylamino)uracil reductase: 136450458, 136463333, 136473605, 136535494, 136535495, 136535803.
Step 3: 5-Amino-6-(5'-phosphoribosylamino)uracil => 5-Amino-6-(5'-phospho-D-ribitylamino)uracil. 5-Amino-6-(5'-phospho-D-ribitylamino)uracil + NADP+ <=> 5-Amino-6-(5'-phosphoribosylamino)uracil + NADPH + H+ (R03458, EC 1.1.1.193). Catalysed by diaminohydroxyphosphoribosylaminopyrimidine deaminase / 5-amino-6-(5-phosphoribosylamino)uracil reductase: 136450458, 136463333, 136473605, 136535494, 136535495, 136535803.
Step 4: 5-Amino-6-(5'-phospho-D-ribitylamino)uracil => 5-Amino-6-(1-D-ribitylamino)uracil. 5-Amino-6-(5'-phospho-D-ribitylamino)uracil + H2O <=> 5-Amino-6-(1-D-ribitylamino)uracil + Orthophosphate (R07280, EC 3.1.3.104). Catalysed by FMN hydrolase / 5-amino-6-(5-phospho-D-ribitylamino)uracil phosphatase: 136482108, 136486715; 5-amino-6-(5-phospho-D-ribitylamino)uracil phosphatase: 136497460, 136541745, 136549670.
Step 5: New starting compound: D-Ribulose 5-phosphate => L-3,4-Dihydroxybutan-2-one 4-phosphate. D-Ribulose 5-phosphate <=> L-3,4-Dihydroxybutan-2-one 4-phosphate + Formate (R07281, EC 4.1.99.12). Catalysed by 3,4-dihydroxy 2-butanone 4-phosphate synthase / GTP cyclohydrolase II: 136467199, 136469407, 136476717, 136477597, 136500294, 136500724, 136512398.
Step 6: 5-Amino-6-(1-D-ribitylamino)uracil + L-3,4-Dihydroxybutan-2-one 4-phosphate => 6,7-Dimethyl-8-(D-ribityl)lumazine. 5-Amino-6-(1-D-ribitylamino)uracil + L-3,4-Dihydroxybutan-2-one 4-phosphate <=> 6,7-Dimethyl-8-(D-ribityl)lumazine + 2 H2O + Orthophosphate (R04457, EC 2.5.1.78). Catalysed by 6,7-dimethyl-8-ribityllumazine synthase: 136492617, 136497797, 136538205.
Step 7: 6,7-Dimethyl-8-(D-ribityl)lumazine => Riboflavin. 2 6,7-Dimethyl-8-(D-ribityl)lumazine <=> Riboflavin + 5-Amino-6-(1-D-ribitylamino)uracil (R00066, EC 2.5.1.9). Catalysed by riboflavin synthase: 136504711, 136508325.
Step 8: Riboflavin => FMN. ATP + Riboflavin <=> ADP + FMN (R00549, EC 2.7.1.26). Catalysed by riboflavin kinase / FMN hydrolase: 136453015, 136453269, 136456580, 136509011, 136540748.
Step 9: FMN => FAD. ATP + FMN <=> Diphosphate + FAD (R00161, EC 2.7.7.2). Catalysed by FAD synthetase: 136481046, 136537807, 136537835.

Reaction sequence 4:
Step 1: D-Fructose 6-phosphate => D-Mannose 6-phosphate. D-Mannose 6-phosphate <=> D-Fructose 6-phosphate (R00772, EC 5.3.1.8). Catalysed by mannose-6-phosphate isomerase: 136461862, 136482610, 136485324, 136485330, 136489290, 136489720, 136543715.
Step 2: D-Mannose 6-phosphate <=> D-Mannose 1-phosphate (R01818, EC 5.4.2.8). Catalysed by phosphomannomutase: 136493156, 136494201, 136496347, 136496715.
Step 3: D-Mannose 1-phosphate => GDP-mannose. GTP + D-Mannose 1-phosphate <=> Diphosphate + GDP-mannose (R00885, EC 2.7.7.13). Catalysed by mannose-1-phosphate guanylyltransferase: 136453536, 136456829, 136501919, 136531424, 136540188, 136540417.
Step 4: GDP-mannose <=> GDP-L-galactose (R00889, EC 5.1.3.18). Catalysed by GDP-D-mannose 3', 5'-epimerase: 136483820, 136485296, 136487132, 136526142, 136531191, 136539083.
Step 5: GDP-L-galactose => beta-L-Galactose 1-phosphate. GDP-L-galactose + D-Mannose 1-phosphate <=> beta-L-Galactose 1-phosphate + GDP-mannose (R07678, EC 2.7.7.69). Catalysed by GDP-L-galactose phosphorylase: 136450905, 136502722, 136504535, 136505004, 136509345, 136509496, 136534232.
Step 6: beta-L-Galactose 1-phosphate => L-Galactose. beta-L-Galactose 1-phosphate + H2O <=> L-Galactose + Orthophosphate (R07674, EC 3.1.3.93). Catalysed by inositol-phosphate phosphatase / L-galactose 1-phosphate phosphatase: 136472011, 136538268, 136538678.
Step 7: L-Galactose => L-Galactono-1,4-lactone. L-Galactose + NAD+ <=> L-Galactono-1,4-lactone + NADH + H+ (R07675, EC 1.1.1.316). Catalysed by L-galactose dehydrogenase: 136503922, 136507927.
Step 8: L-Galactono-1,4-lactone => Ascorbate. L-Galactono-1,4-lactone + 2 Ferricytochrome c <=> Ascorbate + 2 Ferrocytochrome c + 2 H+ (R00640, EC 1.3.2.3). Catalysed by L-galactono-1,4-lactone dehydrogenase: 136483289, 136483480, 136487674.

Reaction sequence 5 (genes listed for only part of it):
Step 1: GTP => Formamidopyrimidine nucleoside triphosphate. GTP + H2O <=> Formamidopyrimidine nucleoside triphosphate (R00428, EC 3.5.4.16). Catalysed by GTP cyclohydrolase IA: 136493990, 136496740.
Step 2: Formamidopyrimidine nucleoside triphosphate => 2,5-Diaminopyrimidine nucleoside triphosphate. Formamidopyrimidine nucleoside triphosphate + H2O <=> 2,5-Diaminopyrimidine nucleoside triphosphate + Formate (R05046, EC 3.5.4.16). Catalysed by GTP cyclohydrolase IA: 136493990, 136496740.
Step 3: 2,5-Diaminopyrimidine nucleoside triphosphate <=> 2,5-Diamino-6-(5'-triphosphoryl-3',4'-trihydroxy-2'-oxopentyl)-amino-4-oxopyrimidine (R05048, EC 3.5.4.16). Catalysed by GTP cyclohydrolase IA: 136493990, 136496740.
Step 4: 2,5-Diamino-6-(5'-triphosphoryl-3',4'-trihydroxy-2'-oxopentyl)-amino-4-oxopyrimidine => 7,8-Dihydroneopterin 3'-triphosphate. 7,8-Dihydroneopterin 3'-triphosphate + H2O <=> 2,5-Diamino-6-(5'-triphosphoryl-3',4'-trihydroxy-2'-oxopentyl)-amino-4-oxopyrimidine (R04639, EC 3.5.4.16). Catalysed by GTP cyclohydrolase IA: 136493990, 136496740.
Step 5: 7,8-Dihydroneopterin 3'-triphosphate => Dihydroneopterin phosphate. Reaction R04638. No gene is listed for this step.
Step 6: Dihydroneopterin phosphate => 7,8-Dihydroneopterin. Reaction R04621. No gene is listed for this step.
  Alternative to steps 5-6: 7,8-Dihydroneopterin 3'-triphosphate => 7,8-Dihydroneopterin. 7,8-Dihydroneopterin 3'-triphosphate + 3 H2O <=> 7,8-Dihydroneopterin + 3 Orthophosphate (R04620, EC 3.1.3.1). Catalysed by alkaline phosphatase D: 136462329, 136463707.
Step 7: 7,8-Dihydroneopterin => 6-(Hydroxymethyl)-7,8-dihydropterin. 7,8-Dihydroneopterin <=> Glycolaldehyde + 6-(Hydroxymethyl)-7,8-dihydropterin (R03504, EC 4.1.2.25). Catalysed by 7,8-dihydroneopterin aldolase/epimerase/oxygenase: 136473024, 136477015, 136501707, 136542281, 136550132.
Step 8: 6-(Hydroxymethyl)-7,8-dihydropterin => 6-Hydroxymethyl-7,8-dihydropterin diphosphate. ATP + 6-(Hydroxymethyl)-7,8-dihydropterin <=> AMP + 6-Hydroxymethyl-7,8-dihydropterin diphosphate (R03503, EC 2.7.6.3). Catalysed by 2-amino-4-hydroxy-6-hydroxymethyldihydropteridine diphosphokinase / dihydropteroate synthase: 136449890, 136455981.
Step 9: From the product of step 7: 6-(Hydroxymethyl)-7,8-dihydropterin => Dihydropteroate. 6-(Hydroxymethyl)-7,8-dihydropterin + 4-Aminobenzoate <=> Dihydropteroate + H2O (R03066, EC 2.5.1.15). Catalysed by 2-amino-4-hydroxy-6-hydroxymethyldihydropteridine diphosphokinase / dihydropteroate synthase: 136449890, 136455981.
Step 10: From the product of step 8: 6-Hydroxymethyl-7,8-dihydropterin diphosphate => Dihydropteroate. 6-Hydroxymethyl-7,8-dihydropterin diphosphate + 4-Aminobenzoate <=> Diphosphate + Dihydropteroate (R03067, EC 2.5.1.15). Catalysed by 2-amino-4-hydroxy-6-hydroxymethyldihydropteridine diphosphokinase / dihydropteroate synthase: 136449890, 136455981.
Step 11: Dihydropteroate => Dihydrofolate. ATP + Dihydropteroate + L-Glutamate <=> ADP + Orthophosphate + Dihydrofolate (R02237, EC 6.3.2.12, 6.3.2.17). Catalysed by folylpolyglutamate synthase: 136450645, 136524292; dihydrofolate synthase: 136505504, 136508441, 136508458.
Step 12: Dihydrofolate <=> Tetrahydrofolate. Tetrahydrofolate + NAD+ <=> Dihydrofolate + NADH + H+ (R00936, EC 1.5.1.3). Catalysed by dihydrofolate reductase / thymidylate synthase: 136481906, 136483752, 136484999, 136486805, 136505104, 136508437, 136508568. Alternatively: Tetrahydrofolate + NADP+ <=> Dihydrofolate + NADPH + H+ (R00939, EC 1.5.1.3). Catalysed by dihydrofolate reductase / thymidylate synthase: 136481906, 136483752, 136484999, 136486805, 136505104, 136508437, 136508568.

Reaction sequence 6:
Step 1: Phytyl diphosphate + Homogentisate => 2-Methyl-6-phytylquinol. Phytyl diphosphate + Homogentisate <=> 2-Methyl-6-phytylquinol + Diphosphate + CO2 (R07500, EC 2.5.1.115). Catalysed by homogentisate phytyltransferase / homogentisate geranylgeranyltransferase: 136525223, 136529103, 136541293, 136541384.
Step 2: 2-Methyl-6-phytylquinol => 2,3-Dimethyl-5-phytylquinol. 2-Methyl-6-phytylquinol + S-Adenosyl-L-methionine <=> 2,3-Dimethyl-5-phytylquinol + S-Adenosyl-L-homocysteine (R07501, EC 2.1.1.295). Catalysed by MPBQ/MSBQ methyltransferase: 136509299.
Step 3: 2,3-Dimethyl-5-phytylquinol <=> gamma-Tocopherol (R07502, EC 5.5.1.24). Catalysed by tocopherol cyclase: 136466981, 136476216.
Step 4: gamma-Tocopherol => alpha-Tocopherol. S-Adenosyl-L-methionine + gamma-Tocopherol <=> S-Adenosyl-L-homocysteine + alpha-Tocopherol (R07236, EC 2.1.1.95). Catalysed by tocopherol O-methyltransferase: 136464230, 136474631.
Step 5: From the product of step 1: 2-Methyl-6-phytylquinol <=> delta-Tocopherol (R07503, EC 5.5.1.24). Catalysed by tocopherol cyclase: 136466981, 136476216.
Step 6: delta-Tocopherol => beta-Tocopherol. delta-Tocopherol + S-Adenosyl-L-methionine <=> beta-Tocopherol + S-Adenosyl-L-homocysteine (R07504, EC 2.1.1.95). Catalysed by tocopherol O-methyltransferase: 136464230, 136474631.
Step 7: From the substrate of step 1: Geranylgeranyl diphosphate + Homogentisate => 6-Geranylgeranyl-2-methylbenzene-1,4-diol. Geranylgeranyl diphosphate + Homogentisate <=> Diphosphate + 6-Geranylgeranyl-2-methylbenzene-1,4-diol + CO2 (R10708, EC 2.5.1.116). Catalysed by homogentisate phytyltransferase / homogentisate geranylgeranyltransferase: 136525223, 136529103, 136541293, 136541384.
Step 8: 6-Geranylgeranyl-2-methylbenzene-1,4-diol => 6-Geranylgeranyl-2,3-dimethylbenzene-1,4-diol. S-Adenosyl-L-methionine + 6-Geranylgeranyl-2-methylbenzene-1,4-diol <=> S-Adenosyl-L-homocysteine + 6-Geranylgeranyl-2,3-dimethylbenzene-1,4-diol (R10710, EC 2.1.1.295). Catalysed by MPBQ/MSBQ methyltransferase: 136509299.
Step 9: 6-Geranylgeranyl-2,3-dimethylbenzene-1,4-diol => gamma-Tocotrienol. gamma-Tocotrienol <=> 6-Geranylgeranyl-2,3-dimethylbenzene-1,4-diol (R10624, EC 5.5.1.24). Catalysed by tocopherol cyclase: 136466981, 136476216.
Step 10: gamma-Tocotrienol => alpha-Tocotrienol. S-Adenosyl-L-methionine + gamma-Tocotrienol <=> S-Adenosyl-L-homocysteine + alpha-Tocotrienol (R10491, EC 2.1.1.95). Catalysed by tocopherol O-methyltransferase: 136464230, 136474631.
Step 11: From the product of step 7: 6-Geranylgeranyl-2-methylbenzene-1,4-diol => delta-Tocotrienol. delta-Tocotrienol <=> 6-Geranylgeranyl-2-methylbenzene-1,4-diol (R10623, EC 5.5.1.24). Catalysed by tocopherol cyclase: 136466981, 136476216.
Step 12: delta-Tocotrienol => beta-Tocotrienol. S-Adenosyl-L-methionine + delta-Tocotrienol <=> S-Adenosyl-L-homocysteine + beta-Tocotrienol (R10492, EC 2.1.1.95). Catalysed by tocopherol O-methyltransferase: 136464230, 136474631.

Reaction sequence 7 (genes listed for only part of it):
Step 1: Glycine + NAD+ => ADP-5-ethyl-4-methylthiazole-2-carboxylate. NAD+ + Glycine + [Protein]-L-cysteine <=> ADP-5-ethyl-4-methylthiazole-2-carboxylate + Nicotinamide + [Protein]-dehydroalanine + 3 H2O (R10685, EC 2.4.2.60). Catalysed by cysteine-dependent adenosine diphosphate thiazole synthase: 136450051, 136456136, 136547283, 136552755, 136552773.
Step 2: ADP-5-ethyl-4-methylthiazole-2-carboxylate => 2-(2-Carboxy-4-methylthiazol-5-yl)ethyl phosphate. Reaction R10711. No gene is listed for this step.
Step 3: New starting compound: Aminoimidazole ribotide => 4-Amino-2-methyl-5-(phosphooxymethyl)pyrimidine. Aminoimidazole ribotide + S-Adenosyl-L-methionine <=> 4-Amino-2-methyl-5-(phosphooxymethyl)pyrimidine + 5'-Deoxyadenosine + L-Methionine + Formate + CO (R03472, EC 4.1.99.17). Catalysed by phosphomethylpyrimidine synthase: 136521779, 136543548.
Step 4: 4-Amino-2-methyl-5-(phosphooxymethyl)pyrimidine => 4-Amino-5-hydroxymethyl-2-methylpyrimidine diphosphate. ATP + 4-Amino-2-methyl-5-(phosphooxymethyl)pyrimidine <=> ADP + 4-Amino-5-hydroxymethyl-2-methylpyrimidine diphosphate (R04509, EC 2.7.4.7). Catalysed by hydroxymethylpyrimidine kinase / phosphomethylpyrimidine kinase / thiamine-phosphate diphosphorylase: 136507990.
Step 5: 4-Amino-5-hydroxymethyl-2-methylpyrimidine diphosphate + 2-(2-Carboxy-4-methylthiazol-5-yl)ethyl phosphate => Thiamin monophosphate. 4-Amino-5-hydroxymethyl-2-methylpyrimidine diphosphate + 2-(2-Carboxy-4-methylthiazol-5-yl)ethyl phosphate <=> Thiamin monophosphate + Diphosphate + CO2 (R10712, EC 2.5.1.3). Catalysed by hydroxymethylpyrimidine kinase / phosphomethylpyrimidine kinase / thiamine-phosphate diphosphorylase: 136507990.
Step 6: Thiamin monophosphate => Thiamine. Thiamin monophosphate + H2O <=> Thiamine + Orthophosphate (R02135, EC 3.1.3.100). Catalysed by thiamine phosphate phosphatase / amino-HMP aminohydrolase: 136477083, 136499000.
Step 7: Thiamine => Thiamin diphosphate. ATP + Thiamine <=> AMP + Thiamin diphosphate (R00619, EC 2.7.6.2). Catalysed by thiamine pyrophosphokinase: 136449966, 136449971, 136451062, 136456031.

Reaction sequence 8:
Step 1: UMP <=> UDP. ATP + UMP <=> ADP + UDP (R00158, EC 2.7.4.14, 2.7.4.22). Catalysed by uridylate kinase: 136459975; UMP-CMP kinase: 136467864, 136475021, 136492956, 136496518, 136500582, 136500605, 136522223, 136530797.
Step 2: UDP <=> UTP. ATP + UDP <=> ADP + UTP (R00156, EC 2.7.4.6). Catalysed by nucleoside-diphosphate kinase: 136504557, 136504847, 136505514, 136505538, 136505566, 136508023, 136508160, 136512185, 136533756, 136533761, 136540261.
Step 3: UTP => CTP. ATP + UTP + Ammonia <=> ADP + Orthophosphate + CTP (R00571, EC 6.3.4.2). Catalysed by CTP synthase: 136450108, 136450235, 136451378, 136452405, 136461561, 136483286, 136483482, 136502522, 136504347, 136509590, 136511432, 136511622, 136514967, 136516324, 136533010, 136535972. Alternatively: ATP + UTP + L-Glutamine + H2O <=> ADP + Orthophosphate + CTP + L-Glutamate (R00573, EC 6.3.4.2). Catalysed by CTP synthase: 136450108, 136450235, 136451378, 136452405, 136461561, 136483286, 136483482, 136502522, 136504347, 136509590, 136511432, 136511622, 136514967, 136516324, 136533010, 136535972.
Step 4: CTP <=> CDP. ATP + CDP <=> ADP + CTP (R00570, EC 2.7.4.6). Catalysed by nucleoside-diphosphate kinase: 136504557, 136504847, 136505514, 136505538, 136505566, 136508023, 136508160, 136512185, 136533756, 136533761, 136540261.

Reaction sequence 9:
Step 1: L-Aspartate => Iminoaspartate. L-Aspartate + Oxygen <=> Iminoaspartate + Hydrogen peroxide (R00481, EC 1.4.3.16). Catalysed by L-aspartate oxidase: 136466608, 136475611.
Step 2: Iminoaspartate => Quinolinate. Quinolinate + 2 H2O + Orthophosphate <=> Iminoaspartate + Glycerone phosphate (R04292, EC 2.5.1.72). Catalysed by quinolinate synthase: 136507936.
Step 3: Quinolinate => Nicotinate D-ribonucleotide. Nicotinate D-ribonucleotide + Diphosphate + CO2 <=> Quinolinate + 5-Phospho-alpha-D-ribose 1-diphosphate (R03348, EC 2.4.2.19). Catalysed by nicotinate-nucleotide pyrophosphorylase (carboxylating): 136546716, 136552281.
Step 4: Nicotinate D-ribonucleotide => Deamino-NAD+. ATP + Nicotinate D-ribonucleotide <=> Diphosphate + Deamino-NAD+ (R03005, EC 2.7.7.1, 2.7.7.18). Catalysed by nicotinamide mononucleotide adenylyltransferase: 136467972, 136475186, 136478335.
Step 5: Deamino-NAD+ => NAD+. ATP + Deamino-NAD+ + L-Glutamine + H2O <=> AMP + Diphosphate + NAD+ + L-Glutamate (R00257, EC 6.3.5.1). Catalysed by NAD+ synthase (glutamine-hydrolysing): 136541640, 136541674, 136551311.

Reaction sequence 10:
Step 1: Pantothenate => D-4'-Phosphopantothenate. ATP + Pantothenate <=> ADP + D-4'-Phosphopantothenate (R03018, EC 2.7.1.33). Catalysed by type II pantothenate kinase: 136520985, 136520986.
Step 2: D-4'-Phosphopantothenate => (R)-4'-Phosphopantothenoyl-L-cysteine. ATP + D-4'-Phosphopantothenate + L-Cysteine <=> AMP + Diphosphate + (R)-4'-Phosphopantothenoyl-L-cysteine (R04230, EC 6.3.2.51). Catalysed by phosphopantothenate---cysteine ligase (ATP): 136462366, 136463638, 136470181, 136472076, 136472088, 136473994.
Step 3: (R)-4'-Phosphopantothenoyl-L-cysteine => Pantetheine 4'-phosphate. (R)-4'-Phosphopantothenoyl-L-cysteine <=> Pantetheine 4'-phosphate + CO2 (R03269, EC 4.1.1.36). Catalysed by phosphopantothenoylcysteine decarboxylase: 136457512, 136527536, 136530989.
Step 4: Pantetheine 4'-phosphate => Dephospho-CoA. ATP + Pantetheine 4'-phosphate <=> Diphosphate + Dephospho-CoA (R03035, EC 2.7.7.3). Catalysed by pantetheine-phosphate adenylyltransferase: 136466607, 136475618, 136544748, 136545313, 136550985.
Step 5: Dephospho-CoA => CoA. ATP + Dephospho-CoA <=> ADP + CoA (R00130, EC 2.7.1.24). Catalysed by dephospho-CoA kinase: 136452175, 136452183, 136458271, 136468668, 136477158, 136498909.

Reaction sequence 11:
Step 1: Pimeloyl-[acyl-carrier protein] => 8-Amino-7-oxononanoate. Pimeloyl-[acyl-carrier protein] + L-Alanine <=> 8-Amino-7-oxononanoate + Acyl-carrier protein + CO2 (R10124, EC 2.3.1.47). Catalysed by 8-amino-7-oxononanoate synthase: 136491072, 136539354.
Step 2: New starting compound: Pimeloyl-CoA => 8-Amino-7-oxononanoate. Pimeloyl-CoA + L-Alanine <=> 8-Amino-7-oxononanoate + CoA + CO2 (R03210, EC 2.3.1.47). Catalysed by 8-amino-7-oxononanoate synthase: 136491072, 136539354.
Step 3: 8-Amino-7-oxononanoate => 7,8-Diaminononanoate. S-Adenosyl-L-methionine + 8-Amino-7-oxononanoate <=> S-Adenosyl-4-methylthio-2-oxobutanoate + 7,8-Diaminononanoate (R03231, EC 2.6.1.62). Catalysed by bifunctional dethiobiotin synthetase / spermidine---8-amino-7-oxononanoate transaminase: 136540440.
Step 4: 7,8-Diaminononanoate => Dethiobiotin. ATP + 7,8-Diaminononanoate + CO2 <=> ADP + Orthophosphate + Dethiobiotin (R03182, EC 6.3.3.3). Catalysed by bifunctional dethiobiotin synthetase / spermidine---8-amino-7-oxononanoate transaminase: 136540440.
Step 5: Dethiobiotin => Biotin. Dethiobiotin + Sulfur donor + 2 S-Adenosyl-L-methionine + 2 e- + 2 H+ <=> Biotin + 2 L-Methionine + 2 5'-Deoxyadenosine (R01078, EC 2.8.1.6). Catalysed by biotin synthase: 136472923, 136472933, 136500677.

Reaction sequence 12:
Step 1: GTP => (8S)-3',8-Cyclo-7,8-dihydroguanosine 5'-triphosphate. GTP + S-Adenosyl-L-methionine + Reduced acceptor <=> (8S)-3',8-Cyclo-7,8-dihydroguanosine 5'-triphosphate + 5'-Deoxyadenosine + L-Methionine + Acceptor (R09394, EC 4.1.99.22). Catalysed by GTP 3',8-cyclase: 136467167, 136467184, 136474125.
Step 2: (8S)-3',8-Cyclo-7,8-dihydroguanosine 5'-triphosphate => Precursor Z. (8S)-3',8-Cyclo-7,8-dihydroguanosine 5'-triphosphate + H2O <=> Precursor Z + Diphosphate (R11372, EC 4.6.1.17). Catalysed by cyclic pyranopterin monophosphate synthase: 136497855, 136533549.
Step 3: Precursor Z => Molybdopterin. Precursor Z + 2 Thiocarboxy-[sulfur-carrier protein] <=> Molybdopterin + 2 Sulfur-carrier protein (R09395, EC 2.8.1.12). Catalysed by molybdopterin synthase catalytic subunit: 136455580, 136462377, 136462698, 136475647.
Step 4: Molybdopterin => Adenylated molybdopterin. ATP + Molybdopterin <=> Diphosphate + Adenylated molybdopterin (R09726, EC 2.7.7.75). Catalysed by gephyrin: 136492644, 136496516, 136532278.
Step 5: Adenylated molybdopterin => Molybdoenzyme molybdenum cofactor. Adenylated molybdopterin + Molybdate <=> Molybdoenzyme molybdenum cofactor + AMP + H2O (R09735, EC 2.10.1.1). Catalysed by gephyrin: 136492644, 136496516, 136532278.

Reaction sequence 13:
Step 1: IMP => N6-(1,2-Dicarboxyethyl)-AMP. GTP + IMP + L-Aspartate <=> GDP + Orthophosphate + N6-(1,2-Dicarboxyethyl)-AMP (R01135, EC 6.3.4.4). Catalysed by adenylosuccinate synthase: 136472291, 136474200, 136505984, 136506211, 136538400, 136540565, 136540568.
Step 2: N6-(1,2-Dicarboxyethyl)-AMP => AMP. N6-(1,2-Dicarboxyethyl)-AMP <=> Fumarate + AMP (R01083, EC 4.3.2.2). Catalysed by adenylosuccinate lyase: 136474772, 136474831, 136540056, 136546050.
Step 3: AMP => ADP. ATP + AMP <=> 2 ADP (R00127, EC 2.7.4.3). Catalysed by adenylate kinase: 136449861, 136454901, 136458578, 136472485, 136472486, 136472527, 136476583, 136476677, 136492739, 136494030, 136496843, 136498946, 136500919, 136504407, 136504572, 136508330, 136530836, 136535753, 136540707; adenylate kinase: 136545717, 136551352.
Step 4: ADP => ATP. ATP + NDP <=> ADP + Nucleoside triphosphate (R00331, EC 2.7.4.6). Catalysed by nucleoside-diphosphate kinase: 136504557, 136504847, 136505514, 136505538, 136505566, 136508023, 136508160, 136512185, 136533756, 136533761, 136540261.

The pathway described above: Biosynthesis of cofactors - Miscanthus floridulus
KEGG pathway mflo01240
Class: Pathway map
